Inositol phosphate metabolism in Saccharomyces cerevisiae S288C (part 2 of 2)
Subsystem of The Consensus Genome-Scale Metabolic Model of Yeast (hongzhonglu/digital_cell_course), a genome-scale metabolic model of Saccharomyces cerevisiae S288C. It holds 152 reactions and 15 genes.

80. PI 3-P phosphatase (1-16:1, 2-16:1), cell envelope (r_3113), EC 3.1.3.-, 3.1.3.36
   H2O + 1-phosphatidyl-1D-myo-inositol 3-phosphate (1-16:1, 2-16:1) => 2 H+ + 1-phosphatidyl-1D-myo-inositol (1-16:1, 2-16:1) + phosphate  (cell envelope)
   Genes: INP52 or INP53
   Evidence: PMID 22345606
   Note: model.S(600,1787) curated (PR #222)

81. phosphatidylinositol 4-kinase (1-16:1, 2-16:1), cell envelope (r_2821), EC 2.7.1.67
   H+ + ATP + 1-phosphatidyl-1D-myo-inositol (1-16:1, 2-16:1) => ADP + 1-phosphatidyl-1D-myo-inositol 4-phosphate (1-16:1, 2-16:1)  (cell envelope)
   Genes: LSB6 or STT4
   Evidence: PMID 22345606
   Note: model.S(600,1505) curated (PR #222)

82. PI 4-P 5-kinase (1-16:1, 2-16:1), cell envelope (r_2869), EC 2.7.1.68
   H+ + ATP + 1-phosphatidyl-1D-myo-inositol 4-phosphate (1-16:1, 2-16:1) => ADP + 1-phosphatidyl-1D-myo-inositol 4,5-bisphosphate (1-16:1, 2-16:1)  (cell envelope)
   Genes: MSS4
   Evidence: PMID 22345606
   Note: model.S(600,1553) curated (PR #222)

83. PI 4,5-P2 phosphatase (1-16:1, 2-16:1), cell envelope (r_3193), EC 3.1.3.-, 3.1.3.36
   1-phosphatidyl-1D-myo-inositol 4,5-bisphosphate (1-16:1, 2-16:1) + H2O => 2 H+ + 1-phosphatidyl-1D-myo-inositol 4-phosphate (1-16:1, 2-16:1) + phosphate  (cell envelope)
   Genes: INP51 or INP52 or INP53
   Evidence: PMID 22345606
   Note: model.S(600,1867) curated (PR #222)

84. PI 4-P phosphatase (1-16:1, 2-16:1), cell envelope (r_3145), EC 3.1.3.-, 3.1.3.36
   1-phosphatidyl-1D-myo-inositol 4-phosphate (1-16:1, 2-16:1) + H2O => 2 H+ + 1-phosphatidyl-1D-myo-inositol (1-16:1, 2-16:1) + phosphate  (cell envelope)
   Genes: INP52 or INP53
   Evidence: PMID 22345606
   Note: model.S(600,1819) curated (PR #222)

85. PI 3,5-P2 phosphatase (1-18:0, 2-16:1), cell envelope (r_3178), EC 3.1.3.-, 3.1.3.36
   H2O + 1-phosphatidyl-1D-myo-inositol 3,5-bisphosphate (1-18:0, 2-16:1) => 2 H+ + phosphate + 1-phosphatidyl-1D-myo-inositol 3-phosphate (1-18:0, 2-16:1)  (cell envelope)
   Genes: INP52 or INP53
   Evidence: PMID 22345606
   Note: model.S(600,1852) curated (PR #222)

86. PI 3-P phosphatase (1-18:0, 2-16:1), cell envelope (r_3114), EC 3.1.3.-, 3.1.3.36
   H2O + 1-phosphatidyl-1D-myo-inositol 3-phosphate (1-18:0, 2-16:1) => 2 H+ + 1-phosphatidyl-1D-myo-inositol (1-18:0, 2-16:1) + phosphate  (cell envelope)
   Genes: INP52 or INP53
   Evidence: PMID 22345606
   Note: model.S(600,1788) curated (PR #222)

87. phosphatidylinositol 4-kinase (1-18:0, 2-16:1), cell envelope (r_2822), EC 2.7.1.67
   H+ + ATP + 1-phosphatidyl-1D-myo-inositol (1-18:0, 2-16:1) => ADP + 1-phosphatidyl-1D-myo-inositol 4-phosphate (1-18:0, 2-16:1)  (cell envelope)
   Genes: LSB6 or STT4
   Evidence: PMID 22345606
   Note: model.S(600,1506) curated (PR #222)

88. PI 4-P 5-kinase (1-18:0, 2-16:1), cell envelope (r_2870), EC 2.7.1.68
   H+ + ATP + 1-phosphatidyl-1D-myo-inositol 4-phosphate (1-18:0, 2-16:1) => ADP + 1-phosphatidyl-1D-myo-inositol 4,5-bisphosphate (1-18:0, 2-16:1)  (cell envelope)
   Genes: MSS4
   Evidence: PMID 22345606
   Note: model.S(600,1554) curated (PR #222)

89. PI 4,5-P2 phosphatase (1-18:0, 2-16:1), cell envelope (r_3194), EC 3.1.3.-, 3.1.3.36
   1-phosphatidyl-1D-myo-inositol 4,5-bisphosphate (1-18:0, 2-16:1) + H2O => 2 H+ + 1-phosphatidyl-1D-myo-inositol 4-phosphate (1-18:0, 2-16:1) + phosphate  (cell envelope)
   Genes: INP51 or INP52 or INP53
   Evidence: PMID 22345606
   Note: model.S(600,1868) curated (PR #222)

90. PI 4-P phosphatase (1-18:0, 2-16:1), cell envelope (r_3146), EC 3.1.3.-, 3.1.3.36
   1-phosphatidyl-1D-myo-inositol 4-phosphate (1-18:0, 2-16:1) + H2O => 2 H+ + 1-phosphatidyl-1D-myo-inositol (1-18:0, 2-16:1) + phosphate  (cell envelope)
   Genes: INP52 or INP53
   Evidence: PMID 22345606
   Note: model.S(600,1820) curated (PR #222)

91. PI 3,5-P2 phosphatase (1-18:1, 2-16:1), cell envelope (r_3179), EC 3.1.3.-, 3.1.3.36
   H2O + 1-phosphatidyl-1D-myo-inositol 3,5-bisphosphate (1-18:1, 2-16:1) => 2 H+ + phosphate + 1-phosphatidyl-1D-myo-inositol 3-phosphate (1-18:1, 2-16:1)  (cell envelope)
   Genes: INP52 or INP53
   Evidence: PMID 22345606
   Note: model.S(600,1853) curated (PR #222)

92. PI 3-P phosphatase (1-18:1, 2-16:1), cell envelope (r_3115), EC 3.1.3.-, 3.1.3.36
   H2O + 1-phosphatidyl-1D-myo-inositol 3-phosphate (1-18:1, 2-16:1) => 2 H+ + 1-phosphatidyl-1D-myo-inositol (1-18:1, 2-16:1) + phosphate  (cell envelope)
   Genes: INP52 or INP53
   Evidence: PMID 22345606
   Note: model.S(600,1789) curated (PR #222)

93. phosphatidylinositol 4-kinase (1-18:1, 2-16:1), cell envelope (r_2823), EC 2.7.1.67
   H+ + ATP + 1-phosphatidyl-1D-myo-inositol (1-18:1, 2-16:1) => ADP + 1-phosphatidyl-1D-myo-inositol 4-phosphate (1-18:1, 2-16:1)  (cell envelope)
   Genes: LSB6 or STT4
   Evidence: PMID 22345606
   Note: model.S(600,1507) curated (PR #222)

94. PI 4-P 5-kinase (1-18:1, 2-16:1), cell envelope (r_2871), EC 2.7.1.68
   H+ + ATP + 1-phosphatidyl-1D-myo-inositol 4-phosphate (1-18:1, 2-16:1) => ADP + 1-phosphatidyl-1D-myo-inositol 4,5-bisphosphate (1-18:1, 2-16:1)  (cell envelope)
   Genes: MSS4
   Evidence: PMID 22345606
   Note: model.S(600,1555) curated (PR #222)

95. PI 4,5-P2 phosphatase (1-18:1, 2-16:1), cell envelope (r_3195), EC 3.1.3.-, 3.1.3.36
   1-phosphatidyl-1D-myo-inositol 4,5-bisphosphate (1-18:1, 2-16:1) + H2O => 2 H+ + 1-phosphatidyl-1D-myo-inositol 4-phosphate (1-18:1, 2-16:1) + phosphate  (cell envelope)
   Genes: INP51 or INP52 or INP53
   Evidence: PMID 22345606
   Note: model.S(600,1869) curated (PR #222)

96. PI 4-P phosphatase (1-18:1, 2-16:1), cell envelope (r_3147), EC 3.1.3.-, 3.1.3.36
   1-phosphatidyl-1D-myo-inositol 4-phosphate (1-18:1, 2-16:1) + H2O => 2 H+ + 1-phosphatidyl-1D-myo-inositol (1-18:1, 2-16:1) + phosphate  (cell envelope)
   Genes: INP52 or INP53
   Evidence: PMID 22345606
   Note: model.S(600,1821) curated (PR #222)

97. PI 3,5-P2 phosphatase (1-16:0, 2-18:1), cell envelope (r_3180), EC 3.1.3.-, 3.1.3.36
   H2O + 1-phosphatidyl-1D-myo-inositol 3,5-bisphosphate (1-16:0, 2-18:1) => 2 H+ + phosphate + 1-phosphatidyl-1D-myo-inositol 3-phosphate (1-16:0, 2-18:1)  (cell envelope)
   Genes: INP52 or INP53
   Evidence: PMID 22345606
   Note: model.S(600,1854) curated (PR #222)

98. PI 3-P phosphatase (1-16:0, 2-18:1), cell envelope (r_3116), EC 3.1.3.-, 3.1.3.36
   H2O + 1-phosphatidyl-1D-myo-inositol 3-phosphate (1-16:0, 2-18:1) => 2 H+ + 1-phosphatidyl-1D-myo-inositol (1-16:0, 2-18:1) + phosphate  (cell envelope)
   Genes: INP52 or INP53
   Evidence: PMID 22345606
   Note: model.S(600,1790) curated (PR #222)

99. phosphatidylinositol 4-kinase (1-16:0, 2-18:1), cell envelope (r_2824), EC 2.7.1.67
   H+ + ATP + 1-phosphatidyl-1D-myo-inositol (1-16:0, 2-18:1) => ADP + 1-phosphatidyl-1D-myo-inositol 4-phosphate (1-16:0, 2-18:1)  (cell envelope)
   Genes: LSB6 or STT4
   Evidence: PMID 22345606
   Note: model.S(600,1508) curated (PR #222)

100. PI 4-P 5-kinase (1-16:0, 2-18:1), cell envelope (r_2872), EC 2.7.1.68
   H+ + ATP + 1-phosphatidyl-1D-myo-inositol 4-phosphate (1-16:0, 2-18:1) => ADP + 1-phosphatidyl-1D-myo-inositol 4,5-bisphosphate (1-16:0, 2-18:1)  (cell envelope)
   Genes: MSS4
   Evidence: PMID 22345606
   Note: model.S(600,1556) curated (PR #222)

101. PI 4,5-P2 phosphatase (1-16:0, 2-18:1), cell envelope (r_3196), EC 3.1.3.-, 3.1.3.36
   1-phosphatidyl-1D-myo-inositol 4,5-bisphosphate (1-16:0, 2-18:1) + H2O => 2 H+ + 1-phosphatidyl-1D-myo-inositol 4-phosphate (1-16:0, 2-18:1) + phosphate  (cell envelope)
   Genes: INP51 or INP52 or INP53
   Evidence: PMID 22345606
   Note: model.S(600,1870) curated (PR #222)

102. PI 4-P phosphatase (1-16:0, 2-18:1), cell envelope (r_3148), EC 3.1.3.-, 3.1.3.36
   1-phosphatidyl-1D-myo-inositol 4-phosphate (1-16:0, 2-18:1) + H2O => 2 H+ + 1-phosphatidyl-1D-myo-inositol (1-16:0, 2-18:1) + phosphate  (cell envelope)
   Genes: INP52 or INP53
   Evidence: PMID 22345606
   Note: model.S(600,1822) curated (PR #222)

103. PI 3,5-P2 phosphatase (1-16:1, 2-18:1), cell envelope (r_3181), EC 3.1.3.-, 3.1.3.36
   H2O + 1-phosphatidyl-1D-myo-inositol 3,5-bisphosphate (1-16:1, 2-18:1) => 2 H+ + phosphate + 1-phosphatidyl-1D-myo-inositol 3-phosphate (1-16:1, 2-18:1)  (cell envelope)
   Genes: INP52 or INP53
   Evidence: PMID 22345606
   Note: model.S(600,1855) curated (PR #222)

104. PI 3-P phosphatase (1-16:1, 2-18:1), cell envelope (r_3117), EC 3.1.3.-, 3.1.3.36
   H2O + 1-phosphatidyl-1D-myo-inositol 3-phosphate (1-16:1, 2-18:1) => 2 H+ + 1-phosphatidyl-1D-myo-inositol (1-16:1, 2-18:1) + phosphate  (cell envelope)
   Genes: INP52 or INP53
   Evidence: PMID 22345606
   Note: model.S(600,1791) curated (PR #222)

105. phosphatidylinositol 4-kinase (1-16:1, 2-18:1), cell envelope (r_2825), EC 2.7.1.67
   H+ + ATP + 1-phosphatidyl-1D-myo-inositol (1-16:1, 2-18:1) => ADP + 1-phosphatidyl-1D-myo-inositol 4-phosphate (1-16:1, 2-18:1)  (cell envelope)
   Genes: LSB6 or STT4
   Evidence: PMID 22345606
   Note: model.S(600,1509) curated (PR #222)

106. PI 4-P 5-kinase (1-16:1, 2-18:1), cell envelope (r_2873), EC 2.7.1.68
   H+ + ATP + 1-phosphatidyl-1D-myo-inositol 4-phosphate (1-16:1, 2-18:1) => ADP + 1-phosphatidyl-1D-myo-inositol 4,5-bisphosphate (1-16:1, 2-18:1)  (cell envelope)
   Genes: MSS4
   Evidence: PMID 22345606
   Note: model.S(600,1557) curated (PR #222)

107. PI 4,5-P2 phosphatase (1-16:1, 2-18:1), cell envelope (r_3197), EC 3.1.3.-, 3.1.3.36
   1-phosphatidyl-1D-myo-inositol 4,5-bisphosphate (1-16:1, 2-18:1) + H2O => 2 H+ + 1-phosphatidyl-1D-myo-inositol 4-phosphate (1-16:1, 2-18:1) + phosphate  (cell envelope)
   Genes: INP51 or INP52 or INP53
   Evidence: PMID 22345606
   Note: model.S(600,1871) curated (PR #222)

108. PI 4-P phosphatase (1-16:1, 2-18:1), cell envelope (r_3149), EC 3.1.3.-, 3.1.3.36
   1-phosphatidyl-1D-myo-inositol 4-phosphate (1-16:1, 2-18:1) + H2O => 2 H+ + 1-phosphatidyl-1D-myo-inositol (1-16:1, 2-18:1) + phosphate  (cell envelope)
   Genes: INP52 or INP53
   Evidence: PMID 22345606
   Note: model.S(600,1823) curated (PR #222)

109. PI 3,5-P2 phosphatase (1-18:0, 2-18:1), cell envelope (r_3182), EC 3.1.3.-, 3.1.3.36
   H2O + 1-phosphatidyl-1D-myo-inositol 3,5-bisphosphate (1-18:0, 2-18:1) => 2 H+ + phosphate + 1-phosphatidyl-1D-myo-inositol 3-phosphate (1-18:0, 2-18:1)  (cell envelope)
   Genes: INP52 or INP53
   Evidence: PMID 22345606
   Note: model.S(600,1856) curated (PR #222)

110. PI 3-P phosphatase (1-18:0, 2-18:1), cell envelope (r_3118), EC 3.1.3.-, 3.1.3.36
   H2O + 1-phosphatidyl-1D-myo-inositol 3-phosphate (1-18:0, 2-18:1) => 2 H+ + 1-phosphatidyl-1D-myo-inositol (1-18:0, 2-18:1) + phosphate  (cell envelope)
   Genes: INP52 or INP53
   Evidence: PMID 22345606
   Note: model.S(600,1792) curated (PR #222)

111. phosphatidylinositol 4-kinase (1-18:0, 2-18:1), cell envelope (r_2826), EC 2.7.1.67
   H+ + ATP + 1-phosphatidyl-1D-myo-inositol (1-18:0, 2-18:1) => ADP + 1-phosphatidyl-1D-myo-inositol 4-phosphate (1-18:0, 2-18:1)  (cell envelope)
   Genes: LSB6 or STT4
   Evidence: PMID 22345606
   Note: model.S(600,1510) curated (PR #222)

112. PI 4-P 5-kinase (1-18:0, 2-18:1), cell envelope (r_2874), EC 2.7.1.68
   H+ + ATP + 1-phosphatidyl-1D-myo-inositol 4-phosphate (1-18:0, 2-18:1) => ADP + 1-phosphatidyl-1D-myo-inositol 4,5-bisphosphate (1-18:0, 2-18:1)  (cell envelope)
   Genes: MSS4
   Evidence: PMID 22345606
   Note: model.S(600,1558) curated (PR #222)

113. PI 4,5-P2 phosphatase (1-18:0, 2-18:1), cell envelope (r_3198), EC 3.1.3.-, 3.1.3.36
   1-phosphatidyl-1D-myo-inositol 4,5-bisphosphate (1-18:0, 2-18:1) + H2O => 2 H+ + 1-phosphatidyl-1D-myo-inositol 4-phosphate (1-18:0, 2-18:1) + phosphate  (cell envelope)
   Genes: INP51 or INP52 or INP53
   Evidence: PMID 22345606
   Note: model.S(600,1872) curated (PR #222)

114. PI 4-P phosphatase (1-18:0, 2-18:1), cell envelope (r_3150), EC 3.1.3.-, 3.1.3.36
   1-phosphatidyl-1D-myo-inositol 4-phosphate (1-18:0, 2-18:1) + H2O => 2 H+ + 1-phosphatidyl-1D-myo-inositol (1-18:0, 2-18:1) + phosphate  (cell envelope)
   Genes: INP52 or INP53
   Evidence: PMID 22345606
   Note: model.S(600,1824) curated (PR #222)

115. PI 3,5-P2 phosphatase (1-18:1, 2-18:1), cell envelope (r_3183), EC 3.1.3.-, 3.1.3.36
   H2O + 1-phosphatidyl-1D-myo-inositol 3,5-bisphosphate (1-18:1, 2-18:1) => 2 H+ + phosphate + 1-phosphatidyl-1D-myo-inositol 3-phosphate (1-18:1, 2-18:1)  (cell envelope)
   Genes: INP52 or INP53
   Evidence: PMID 22345606
   Note: model.S(600,1857) curated (PR #222)

116. PI 3-P phosphatase (1-18:1, 2-18:1), cell envelope (r_3119), EC 3.1.3.-, 3.1.3.36
   H2O + 1-phosphatidyl-1D-myo-inositol 3-phosphate (1-18:1, 2-18:1) => 2 H+ + 1-phosphatidyl-1D-myo-inositol (1-18:1, 2-18:1) + phosphate  (cell envelope)
   Genes: INP52 or INP53
   Evidence: PMID 22345606
   Note: model.S(600,1793) curated (PR #222)

117. phosphatidylinositol 4-kinase (1-18:1, 2-18:1), cell envelope (r_2827), EC 2.7.1.67
   H+ + ATP + 1-phosphatidyl-1D-myo-inositol (1-18:1, 2-18:1) => ADP + 1-phosphatidyl-1D-myo-inositol 4-phosphate (1-18:1, 2-18:1)  (cell envelope)
   Genes: LSB6 or STT4
   Evidence: PMID 22345606
   Note: model.S(600,1511) curated (PR #222)

118. PI 4-P 5-kinase (1-18:1, 2-18:1), cell envelope (r_2875), EC 2.7.1.68
   H+ + ATP + 1-phosphatidyl-1D-myo-inositol 4-phosphate (1-18:1, 2-18:1) => ADP + 1-phosphatidyl-1D-myo-inositol 4,5-bisphosphate (1-18:1, 2-18:1)  (cell envelope)
   Genes: MSS4
   Evidence: PMID 22345606
   Note: model.S(600,1559) curated (PR #222)

119. PI 4,5-P2 phosphatase (1-18:1, 2-18:1), cell envelope (r_3199), EC 3.1.3.-, 3.1.3.36
   1-phosphatidyl-1D-myo-inositol 4,5-bisphosphate (1-18:1, 2-18:1) + H2O => 2 H+ + 1-phosphatidyl-1D-myo-inositol 4-phosphate (1-18:1, 2-18:1) + phosphate  (cell envelope)
   Genes: INP51 or INP52 or INP53
   Evidence: PMID 22345606
   Note: model.S(600,1873) curated (PR #222)

120. PI 4-P phosphatase (1-18:1, 2-18:1), cell envelope (r_3151), EC 3.1.3.-, 3.1.3.36
   1-phosphatidyl-1D-myo-inositol 4-phosphate (1-18:1, 2-18:1) + H2O => 2 H+ + 1-phosphatidyl-1D-myo-inositol (1-18:1, 2-18:1) + phosphate  (cell envelope)
   Genes: INP52 or INP53
   Evidence: PMID 22345606
   Note: model.S(600,1825) curated (PR #222)

121. PI 3,5-P2 phosphatase (1-16:0, 2-16:1), cytoplasm (r_3184), EC 3.1.3.-, 3.1.3.36
   H2O + 1-phosphatidyl-1D-myo-inositol 3,5-bisphosphate (1-16:0, 2-16:1) => 2 H+ + phosphate + 1-phosphatidyl-1D-myo-inositol 3-phosphate (1-16:0, 2-16:1)  (cytoplasm)
   Genes: INP52 or INP53
   Evidence: PMID 22345606
   Note: model.S(601,1858) curated (PR #222)

122. PI 3-P phosphatase (1-16:0, 2-16:1), cytoplasm (r_3120), EC 3.1.3.-, 3.1.3.36, 3.1.3.64
   H2O + 1-phosphatidyl-1D-myo-inositol 3-phosphate (1-16:0, 2-16:1) => 2 H+ + phosphate + 1-phosphatidyl-1D-myo-inositol (1-16:0, 2-16:1)  (cytoplasm)
   Genes: YMR1 or INP52 or INP53
   Evidence: PMID 22345606
   Note: model.S(601,1794) curated (PR #222)

123. PI 3,5-P2 phosphatase (1-16:1, 2-16:1), cytoplasm (r_3185), EC 3.1.3.-, 3.1.3.36
   H2O + 1-phosphatidyl-1D-myo-inositol 3,5-bisphosphate (1-16:1, 2-16:1) => 2 H+ + phosphate + 1-phosphatidyl-1D-myo-inositol 3-phosphate (1-16:1, 2-16:1)  (cytoplasm)
   Genes: INP52 or INP53
   Evidence: PMID 22345606
   Note: model.S(601,1859) curated (PR #222)

124. PI 3-P phosphatase (1-16:1, 2-16:1), cytoplasm (r_3121), EC 3.1.3.-, 3.1.3.36, 3.1.3.64
   H2O + 1-phosphatidyl-1D-myo-inositol 3-phosphate (1-16:1, 2-16:1) => 2 H+ + phosphate + 1-phosphatidyl-1D-myo-inositol (1-16:1, 2-16:1)  (cytoplasm)
   Genes: YMR1 or INP52 or INP53
   Evidence: PMID 22345606
   Note: model.S(601,1795) curated (PR #222)

125. PI 3,5-P2 phosphatase (1-18:0, 2-16:1), cytoplasm (r_3186), EC 3.1.3.-, 3.1.3.36
   H2O + 1-phosphatidyl-1D-myo-inositol 3,5-bisphosphate (1-18:0, 2-16:1) => 2 H+ + phosphate + 1-phosphatidyl-1D-myo-inositol 3-phosphate (1-18:0, 2-16:1)  (cytoplasm)
   Genes: INP52 or INP53
   Evidence: PMID 22345606
   Note: model.S(601,1860) curated (PR #222)

126. PI 3-P phosphatase (1-18:0, 2-16:1), cytoplasm (r_3122), EC 3.1.3.-, 3.1.3.36, 3.1.3.64
   H2O + 1-phosphatidyl-1D-myo-inositol 3-phosphate (1-18:0, 2-16:1) => 2 H+ + phosphate + 1-phosphatidyl-1D-myo-inositol (1-18:0, 2-16:1)  (cytoplasm)
   Genes: YMR1 or INP52 or INP53
   Evidence: PMID 22345606
   Note: model.S(601,1796) curated (PR #222)

127. PI 3,5-P2 phosphatase (1-18:1, 2-16:1), cytoplasm (r_3187), EC 3.1.3.-, 3.1.3.36
   H2O + 1-phosphatidyl-1D-myo-inositol 3,5-bisphosphate (1-18:1, 2-16:1) => 2 H+ + phosphate + 1-phosphatidyl-1D-myo-inositol 3-phosphate (1-18:1, 2-16:1)  (cytoplasm)
   Genes: INP52 or INP53
   Evidence: PMID 22345606
   Note: model.S(601,1861) curated (PR #222)

128. PI 3-P phosphatase (1-18:1, 2-16:1), cytoplasm (r_3123), EC 3.1.3.-, 3.1.3.36, 3.1.3.64
   H2O + 1-phosphatidyl-1D-myo-inositol 3-phosphate (1-18:1, 2-16:1) => 2 H+ + phosphate + 1-phosphatidyl-1D-myo-inositol (1-18:1, 2-16:1)  (cytoplasm)
   Genes: YMR1 or INP52 or INP53
   Evidence: PMID 22345606
   Note: model.S(601,1797) curated (PR #222)

129. PI 3,5-P2 phosphatase (1-16:0, 2-18:1), cytoplasm (r_3188), EC 3.1.3.-, 3.1.3.36
   H2O + 1-phosphatidyl-1D-myo-inositol 3,5-bisphosphate (1-16:0, 2-18:1) => 2 H+ + phosphate + 1-phosphatidyl-1D-myo-inositol 3-phosphate (1-16:0, 2-18:1)  (cytoplasm)
   Genes: INP52 or INP53
   Evidence: PMID 22345606
   Note: model.S(601,1862) curated (PR #222)

130. PI 3-P phosphatase (1-16:0, 2-18:1), cytoplasm (r_3124), EC 3.1.3.-, 3.1.3.36, 3.1.3.64
   H2O + 1-phosphatidyl-1D-myo-inositol 3-phosphate (1-16:0, 2-18:1) => 2 H+ + phosphate + 1-phosphatidyl-1D-myo-inositol (1-16:0, 2-18:1)  (cytoplasm)
   Genes: YMR1 or INP52 or INP53
   Evidence: PMID 22345606
   Note: model.S(601,1798) curated (PR #222)

131. PI 3,5-P2 phosphatase (1-16:1, 2-18:1), cytoplasm (r_3189), EC 3.1.3.-, 3.1.3.36
   H2O + 1-phosphatidyl-1D-myo-inositol 3,5-bisphosphate (1-16:1, 2-18:1) => 2 H+ + phosphate + 1-phosphatidyl-1D-myo-inositol 3-phosphate (1-16:1, 2-18:1)  (cytoplasm)
   Genes: INP52 or INP53
   Evidence: PMID 22345606
   Note: model.S(601,1863) curated (PR #222)

132. PI 3-P phosphatase (1-16:1, 2-18:1), cytoplasm (r_3125), EC 3.1.3.-, 3.1.3.36, 3.1.3.64
   H2O + 1-phosphatidyl-1D-myo-inositol 3-phosphate (1-16:1, 2-18:1) => 2 H+ + phosphate + 1-phosphatidyl-1D-myo-inositol (1-16:1, 2-18:1)  (cytoplasm)
   Genes: YMR1 or INP52 or INP53
   Evidence: PMID 22345606
   Note: model.S(601,1799) curated (PR #222)

133. PI 3,5-P2 phosphatase (1-18:0, 2-18:1), cytoplasm (r_3190), EC 3.1.3.-, 3.1.3.36
   H2O + 1-phosphatidyl-1D-myo-inositol 3,5-bisphosphate (1-18:0, 2-18:1) => 2 H+ + phosphate + 1-phosphatidyl-1D-myo-inositol 3-phosphate (1-18:0, 2-18:1)  (cytoplasm)
   Genes: INP52 or INP53
   Evidence: PMID 22345606
   Note: model.S(601,1864) curated (PR #222)

134. PI 3-P phosphatase (1-18:0, 2-18:1), cytoplasm (r_3126), EC 3.1.3.-, 3.1.3.36, 3.1.3.64
   H2O + 1-phosphatidyl-1D-myo-inositol 3-phosphate (1-18:0, 2-18:1) => 2 H+ + phosphate + 1-phosphatidyl-1D-myo-inositol (1-18:0, 2-18:1)  (cytoplasm)
   Genes: YMR1 or INP52 or INP53
   Evidence: PMID 22345606
   Note: model.S(601,1800) curated (PR #222)

135. PI 3,5-P2 phosphatase (1-18:1, 2-18:1), cytoplasm (r_3191), EC 3.1.3.-, 3.1.3.36
   H2O + 1-phosphatidyl-1D-myo-inositol 3,5-bisphosphate (1-18:1, 2-18:1) => 2 H+ + phosphate + 1-phosphatidyl-1D-myo-inositol 3-phosphate (1-18:1, 2-18:1)  (cytoplasm)
   Genes: INP52 or INP53
   Evidence: PMID 22345606
   Note: model.S(601,1865) curated (PR #222)

136. PI 3-P phosphatase (1-18:1, 2-18:1), cytoplasm (r_3127), EC 3.1.3.-, 3.1.3.36, 3.1.3.64
   H2O + 1-phosphatidyl-1D-myo-inositol 3-phosphate (1-18:1, 2-18:1) => 2 H+ + phosphate + 1-phosphatidyl-1D-myo-inositol (1-18:1, 2-18:1)  (cytoplasm)
   Genes: YMR1 or INP52 or INP53
   Evidence: PMID 22345606
   Note: model.S(601,1801) curated (PR #222)

137. PI 4,5-P2 phosphatase (1-16:0, 2-16:1), cytoplasm (r_3200), EC 3.1.3.-, 3.1.3.36
   H2O + 1-phosphatidyl-1D-myo-inositol 4,5-bisphosphate (1-16:0, 2-16:1) => 2 H+ + phosphate + 1-phosphatidyl-1D-myo-inositol 4-phosphate (1-16:0, 2-16:1)  (cytoplasm)
   Genes: INP51 or INP52 or INP53
   Evidence: PMID 22345606
   Note: model.S(601,1874) curated (PR #222)

138. PI 4-P phosphatase (1-16:0, 2-16:1), cytoplasm (r_3152), EC 3.1.3.-, 3.1.3.36
   H2O + 1-phosphatidyl-1D-myo-inositol 4-phosphate (1-16:0, 2-16:1) => 2 H+ + phosphate + 1-phosphatidyl-1D-myo-inositol (1-16:0, 2-16:1)  (cytoplasm)
   Genes: INP52 or INP53
   Evidence: PMID 22345606
   Note: model.S(601,1826) curated (PR #222)

139. PI 4,5-P2 phosphatase (1-16:1, 2-16:1), cytoplasm (r_3201), EC 3.1.3.-, 3.1.3.36
   H2O + 1-phosphatidyl-1D-myo-inositol 4,5-bisphosphate (1-16:1, 2-16:1) => 2 H+ + phosphate + 1-phosphatidyl-1D-myo-inositol 4-phosphate (1-16:1, 2-16:1)  (cytoplasm)
   Genes: INP51 or INP52 or INP53
   Evidence: PMID 22345606
   Note: model.S(601,1875) curated (PR #222)

140. PI 4-P phosphatase (1-16:1, 2-16:1), cytoplasm (r_3153), EC 3.1.3.-, 3.1.3.36
   H2O + 1-phosphatidyl-1D-myo-inositol 4-phosphate (1-16:1, 2-16:1) => 2 H+ + phosphate + 1-phosphatidyl-1D-myo-inositol (1-16:1, 2-16:1)  (cytoplasm)
   Genes: INP52 or INP53
   Evidence: PMID 22345606
   Note: model.S(601,1827) curated (PR #222)

141. PI 4,5-P2 phosphatase (1-18:0, 2-16:1), cytoplasm (r_3202), EC 3.1.3.-, 3.1.3.36
   H2O + 1-phosphatidyl-1D-myo-inositol 4,5-bisphosphate (1-18:0, 2-16:1) => 2 H+ + phosphate + 1-phosphatidyl-1D-myo-inositol 4-phosphate (1-18:0, 2-16:1)  (cytoplasm)
   Genes: INP51 or INP52 or INP53
   Evidence: PMID 22345606
   Note: model.S(601,1876) curated (PR #222)

142. PI 4-P phosphatase (1-18:0, 2-16:1), cytoplasm (r_3154), EC 3.1.3.-, 3.1.3.36
   H2O + 1-phosphatidyl-1D-myo-inositol 4-phosphate (1-18:0, 2-16:1) => 2 H+ + phosphate + 1-phosphatidyl-1D-myo-inositol (1-18:0, 2-16:1)  (cytoplasm)
   Genes: INP52 or INP53
   Evidence: PMID 22345606
   Note: model.S(601,1828) curated (PR #222)

143. PI 4,5-P2 phosphatase (1-18:1, 2-16:1), cytoplasm (r_3203), EC 3.1.3.-, 3.1.3.36
   H2O + 1-phosphatidyl-1D-myo-inositol 4,5-bisphosphate (1-18:1, 2-16:1) => 2 H+ + phosphate + 1-phosphatidyl-1D-myo-inositol 4-phosphate (1-18:1, 2-16:1)  (cytoplasm)
   Genes: INP51 or INP52 or INP53
   Evidence: PMID 22345606
   Note: model.S(601,1877) curated (PR #222)

144. PI 4-P phosphatase (1-18:1, 2-16:1), cytoplasm (r_3155), EC 3.1.3.-, 3.1.3.36
   H2O + 1-phosphatidyl-1D-myo-inositol 4-phosphate (1-18:1, 2-16:1) => 2 H+ + phosphate + 1-phosphatidyl-1D-myo-inositol (1-18:1, 2-16:1)  (cytoplasm)
   Genes: INP52 or INP53
   Evidence: PMID 22345606
   Note: model.S(601,1829) curated (PR #222)

145. PI 4,5-P2 phosphatase (1-16:0, 2-18:1), cytoplasm (r_3204), EC 3.1.3.-, 3.1.3.36
   H2O + 1-phosphatidyl-1D-myo-inositol 4,5-bisphosphate (1-16:0, 2-18:1) => 2 H+ + phosphate + 1-phosphatidyl-1D-myo-inositol 4-phosphate (1-16:0, 2-18:1)  (cytoplasm)
   Genes: INP51 or INP52 or INP53
   Evidence: PMID 22345606
   Note: model.S(601,1878) curated (PR #222)

146. PI 4-P phosphatase (1-16:0, 2-18:1), cytoplasm (r_3156), EC 3.1.3.-, 3.1.3.36
   H2O + 1-phosphatidyl-1D-myo-inositol 4-phosphate (1-16:0, 2-18:1) => 2 H+ + phosphate + 1-phosphatidyl-1D-myo-inositol (1-16:0, 2-18:1)  (cytoplasm)
   Genes: INP52 or INP53
   Evidence: PMID 22345606
   Note: model.S(601,1830) curated (PR #222)

147. PI 4,5-P2 phosphatase (1-16:1, 2-18:1), cytoplasm (r_3205), EC 3.1.3.-, 3.1.3.36
   H2O + 1-phosphatidyl-1D-myo-inositol 4,5-bisphosphate (1-16:1, 2-18:1) => 2 H+ + phosphate + 1-phosphatidyl-1D-myo-inositol 4-phosphate (1-16:1, 2-18:1)  (cytoplasm)
   Genes: INP51 or INP52 or INP53
   Evidence: PMID 22345606
   Note: model.S(601,1879) curated (PR #222)

148. PI 4-P phosphatase (1-16:1, 2-18:1), cytoplasm (r_3157), EC 3.1.3.-, 3.1.3.36
   H2O + 1-phosphatidyl-1D-myo-inositol 4-phosphate (1-16:1, 2-18:1) => 2 H+ + phosphate + 1-phosphatidyl-1D-myo-inositol (1-16:1, 2-18:1)  (cytoplasm)
   Genes: INP52 or INP53
   Evidence: PMID 22345606
   Note: model.S(601,1831) curated (PR #222)

149. PI 4,5-P2 phosphatase (1-18:0, 2-18:1), cytoplasm (r_3206), EC 3.1.3.-, 3.1.3.36
   H2O + 1-phosphatidyl-1D-myo-inositol 4,5-bisphosphate (1-18:0, 2-18:1) => 2 H+ + phosphate + 1-phosphatidyl-1D-myo-inositol 4-phosphate (1-18:0, 2-18:1)  (cytoplasm)
   Genes: INP51 or INP52 or INP53
   Evidence: PMID 22345606
   Note: model.S(601,1880) curated (PR #222)

150. PI 4-P phosphatase (1-18:0, 2-18:1), cytoplasm (r_3158), EC 3.1.3.-, 3.1.3.36
   H2O + 1-phosphatidyl-1D-myo-inositol 4-phosphate (1-18:0, 2-18:1) => 2 H+ + phosphate + 1-phosphatidyl-1D-myo-inositol (1-18:0, 2-18:1)  (cytoplasm)
   Genes: INP52 or INP53
   Evidence: PMID 22345606
   Note: model.S(601,1832) curated (PR #222)

151. PI 4,5-P2 phosphatase (1-18:1, 2-18:1), cytoplasm (r_3207), EC 3.1.3.-, 3.1.3.36
   H2O + 1-phosphatidyl-1D-myo-inositol 4,5-bisphosphate (1-18:1, 2-18:1) => 2 H+ + phosphate + 1-phosphatidyl-1D-myo-inositol 4-phosphate (1-18:1, 2-18:1)  (cytoplasm)
   Genes: INP51 or INP52 or INP53
   Evidence: PMID 22345606
   Note: model.S(601,1881) curated (PR #222)

152. PI 4-P phosphatase (1-18:1, 2-18:1), cytoplasm (r_3159), EC 3.1.3.-, 3.1.3.36
   H2O + 1-phosphatidyl-1D-myo-inositol 4-phosphate (1-18:1, 2-18:1) => 2 H+ + phosphate + 1-phosphatidyl-1D-myo-inositol (1-18:1, 2-18:1)  (cytoplasm)
   Genes: INP52 or INP53
   Evidence: PMID 22345606
   Note: model.S(601,1833) curated (PR #222)